Eggerthella_lenta_ATCC_25559 (turnbaughlab/2022_Elenta_metabolicReconstructions): Histidine metabolism
Organism: Eggerthella lenta
16 reactions and 32 genes.

reaction | equation | compartment | EC | gene rule | PMID
ATP phosphoribosyltransferase | ATP + 5-Phospho-alpha-D-ribose 1-diphosphate → Diphosphate + 1-(5-Phosphoribosyl)-ATP | cytosol | 2.4.2.17 | (Eggerthella_lenta_ATCC25559.CDS.2670_CDS or Eggerthella_lenta_ATCC25559.CDS.2670) or ((Eggerthella_lenta_ATCC25559.CDS.2670 or Eggerthella_lenta_ATCC25559.CDS.2670_CDS) and unknown gene) | -
phosphoribosyl-ATP pyrophosphatase | H2O + 1-(5-Phosphoribosyl)-ATP → H+ + Diphosphate + 1-(5-Phosphoribosyl)-AMP | cytosol | 3.6.1.31 | (Eggerthella_lenta_ATCC25559.CDS.2765_CDS or Eggerthella_lenta_ATCC25559.CDS.2765) and (Eggerthella_lenta_ATCC25559.CDS.2662 or Eggerthella_lenta_ATCC25559.CDS.2662_CDS) | -
phosphoribosyl-AMP cyclohydrolase | H2O + 1-(5-Phosphoribosyl)-AMP → 1-(5-Phosphoribosyl)-5-[(5-phosphoribosylamino)methylideneamino]imidazole-4-carboxamide | cytosol | 3.5.4.19 | (Eggerthella_lenta_ATCC25559.CDS.2662_CDS or Eggerthella_lenta_ATCC25559.CDS.2662) and (Eggerthella_lenta_ATCC25559.CDS.2765 or Eggerthella_lenta_ATCC25559.CDS.2765_CDS) | -
1-(5-phosphoribosyl)-5-[(5-phosphoribosylamino)methylideneamino)imidazole-4-carboxamide isomerase | 1-(5-Phosphoribosyl)-5-[(5-phosphoribosylamino)methylideneamino]imidazole-4-carboxamide ⇌ 5-[(5-phospho-1-deoxyribulos-1-ylamino)methylideneamino]-1-(5-phosphoribosyl)imidazole-4-carboxamide | cytosol | 5.3.1.16 | Eggerthella_lenta_ATCC25559.CDS.2664_CDS or Eggerthella_lenta_ATCC25559.CDS.2664 | -
Imidazole-glycerol-3-phosphate synthase | L-glutamine + 5-[(5-phospho-1-deoxyribulos-1-ylamino)methylideneamino]-1-(5-phosphoribosyl)imidazole-4-carboxamide → 5-Amino-1-(5-Phospho-D-ribosyl)imidazole-4-carboxamide + D-erythro-1-(Imidazol-4-yl)glycerol 3-phosphate + L-glutamate + H+ | cytosol | 2.4.2.-, 4.1.3.-, 4.3.2. | (Eggerthella_lenta_ATCC25559.CDS.2663 or Eggerthella_lenta_ATCC25559.CDS.2663_CDS) and (Eggerthella_lenta_ATCC25559.CDS.2665 or Eggerthella_lenta_ATCC25559.CDS.2665_CDS) | -
imidazoleglycerol-phosphate dehydratase | D-erythro-1-(Imidazol-4-yl)glycerol 3-phosphate → H2O + 3-(Imidazol-4-yl)-2-oxopropyl phosphate | cytosol | 4.2.1.19 | Eggerthella_lenta_ATCC25559.CDS.2666_CDS or Eggerthella_lenta_ATCC25559.CDS.2666 | -
Histidinol-phosphate aminotransferase (EC 2.6.1.9) | 2-Oxoglutarate + L-Histidinol phosphate ⇌ L-glutamate + 3-(Imidazol-4-yl)-2-oxopropyl phosphate | cytosol | 2.6.1.9 | (Eggerthella_lenta_ATCC25559.CDS.2668_CDS or Eggerthella_lenta_ATCC25559.CDS.2668) and unknown gene | -
formimidoylglutamase | N-Formimidoyl-L-glutamate + H2O + H+ → Formamide + L-glutamate | cytosol | 3.5.3.8 | Eggerthella_lenta_ATCC25559.CDS.2778_CDS or Eggerthella_lenta_ATCC25559.CDS.2778 | -
histidinol-phosphatase | H2O + L-Histidinol phosphate → L-Histidinol + phosphate | cytosol | 3.1.3.15 | Eggerthella_lenta_ATCC25559.CDS.389 or Eggerthella_lenta_ATCC25559.CDS.389_CDS | -
histidinol dehydrogenase | H2O + L-Histidinol + 2 NAD+ → 3 H+ + L-histidine + 2 NADH | cytosol | 1.1.1.23 | Eggerthella_lenta_ATCC25559.CDS.2669_CDS or Eggerthella_lenta_ATCC25559.CDS.2669 | -
Histidine Decarboxylase | H+ + L-histidine → CO2 + Histamine | cytosol | 4.1.1.22, 4.1.1.28 | Eggerthella_lenta_ATCC25559.CDS.3291_CDS or Eggerthella_lenta_ATCC25559.CDS.3291 | -
L-histidinol:NAD+ oxidoreductase | L-Histidinol + NAD+ ⇌ H+ + L-Histidinal + NADH | cytosol | - | (Eggerthella_lenta_ATCC25559.CDS.2669 or Eggerthella_lenta_ATCC25559.CDS.2669_CDS) or (Eggerthella_lenta_ATCC25559.CDS.2669 or Eggerthella_lenta_ATCC25559.CDS.2669_CDS) | -
L-histidinal:NAD+ oxidoreductase | H2O + L-Histidinal + NAD+ → 2 H+ + L-histidine + NADH | cytosol | - | (Eggerthella_lenta_ATCC25559.CDS.2669_CDS or Eggerthella_lenta_ATCC25559.CDS.2669) or (Eggerthella_lenta_ATCC25559.CDS.2669 or Eggerthella_lenta_ATCC25559.CDS.2669_CDS) | -
Imidazole Acetaldeyde Dehydrogenase | H2O + imidazole-4-acetaldehyde + NAD+ → 2 H+ + imidazol-4-ylacetate + NADH | cytosol | 1.2.1.3 | Eggerthella_lenta_ATCC25559.CDS.1935 or Eggerthella_lenta_ATCC25559.CDS.1935_CDS | -
iad[c] amidohydrolase | H2O + Indole-3-acetamide → indole-3-acetate + Ammonium | cytosol | - | Eggerthella_lenta_ATCC25559.CDS.1307 or Eggerthella_lenta_ATCC25559.CDS.1307_CDS | -
N-Formyl-L-aspartate amidohydrolase | H2O + N-Formyl-L-aspartate ⇌ L-aspartate + Formate | cytosol | - | Eggerthella_lenta_ATCC25559.CDS.947_CDS or Eggerthella_lenta_ATCC25559.CDS.947 or Eggerthella_lenta_ATCC25559.CDS.1837 or Eggerthella_lenta_ATCC25559.CDS.1837_CDS | -